Folate transport and metabolism - Streptomyces noursei ATCC 11455
KEGG pathway snr04981
Organism: Streptomyces noursei ATCC 11455 (Prokaryotes > Bacteria > Actinomycetota > Streptomyces)
Genes are placed on KEGG's reference pathway by orthology. The organism may not use every step.
Class: Organismal Systems > Digestive system

## Genes
  SNOUR_24410: ligase [K01934; EC 6.3.3.2]
  SNOUR_39300: dihydrofolate reductase [K00287; EC 1.5.1.3]
  SNOUR_14315: Serine hydroxymethyltransferase [K00600; EC 2.1.2.1]
  SNOUR_14790: Serine hydroxymethyltransferase [K00600; EC 2.1.2.1]
  SNOUR_17020: Serine hydroxymethyltransferase [K00600; EC 2.1.2.1]
  SNOUR_40705: glycine/serine hydroxymethyltransferase [K00600; EC 2.1.2.1]
  SNOUR_07975: thymidylate synthase [K00560; EC 2.1.1.45]
  thyA (SNOUR_39305): Thymidylate synthase [K00560; EC 2.1.1.45]
  SNOUR_08210: Homocysteine S-methyltransferase 4 [K00547; EC 2.1.1.10]
  metH (SNOUR_32125): methionine synthase (B12-dependent) [K00548; EC 2.1.1.13]
